Path2Models BMID000000142255: Biosynthesis of ansamycins
Organism: Helicobacter pylori (strain Cuz20)
1 reaction and 1 gene.
The model assigns no subsystems; reactions are grouped by the KEGG pathway of their KEGG reaction, so a group may be only a fragment of its pathway. Arrows are two-way because the pipeline did not curate directions.

1. sedoheptulose-7-phosphate:D-glyceraldehyde-3-phosphate glycolaldehydetransferase, EC 2.2.1.-, 2.2.1.1
   sedoheptulose 7-phosphate(2-) + 1-deoxy-1-imino-D-erythrose 4-phosphate <=> 3-amino-3-deoxy-D-fructose 6-phosphate + D-ribose 5-phosphate  (intracellular)
   Genes: HPCU_02125